One subsystem of SRR9219891.asm1 (Gibbons-Lab/2021_microbiome_course_data), a genome-scale metabolic model of an organism or community that the file does not name: 8 reactions and 6 genes.
The model file names no subsystems; reactions are grouped by the subsystem or pathway that their identifiers have in BiGG, VMH, KEGG or MetaCyc, so a group may be only a fragment of its pathway.

- Adenosyl-cobyric acid + 1-Aminopropan-2-ol + ATP => Adenosyl cobinamide + ADP + H+ + Phosphate in the cytosol. Adenosylcobinamide-phosphate synthase (EC 6.3.1.10), encoded by k141_84_204.
- Adenosyl-cobyric acid + D-1-Aminopropan-2-ol O-phosphate + ATP => Adenosyl cobinamide phosphate + ADP + H+ + Phosphate in the cytosol. Adenosylcobinamide-phosphate synthase (EC 6.3.1.10), encoded by k141_64_16 or k141_84_204.
- 4-Amino-5-hydroxymethyl-2-methylpyrimidine + CTP => 4-Amino-2-methyl-5-phosphomethylpyrimidine + CDP + H+ in the cytosol. Hydroxymethylpyrimidine kinase (CTP), encoded by k141_84_130.
- 4-Amino-5-hydroxymethyl-2-methylpyrimidine + UTP => 4-Amino-2-methyl-5-phosphomethylpyrimidine + H+ + UDP in the cytosol. Hydroxymethylpyrimidine kinase (UTP), encoded by k141_84_130.
- 4-Amino-5-hydroxymethyl-2-methylpyrimidine + GTP => 4-Amino-2-methyl-5-phosphomethylpyrimidine + GDP + H+ in the cytosol. Hydroxymethylpyrimidine kinase (GTP), encoded by k141_84_130.
- FADH2 + H+ + 5,10-Methylenetetrahydrofolate => 5-Methyltetrahydrofolate + FAD in the cytosol. 5,10-methylenetetrahydrofolate reductase (FADH2) (EC 1.7.99.5), encoded by k141_44_83.
- D-4'-Phosphopantothenate + CTP + L-Cysteine => N-((R)-4-Phosphopantothenoyl)-L-cysteine + CDP + H+ + Phosphate in the cytosol. Phosphopantothenate-cysteine ligase (EC 6.3.2.5), encoded by k141_95_100.
- 3 Menaquinone 8 + Protoporphyrinogen IX => 3 Menaquinol 8 + Protoporphyrin in the cytosol. Protoporphyrinogen oxidase (anaerobic, menaquinone), encoded by k141_97_99.

Subsystem: Vitamins and Cofactor Biosynthesis